One subsystem of Path2Models BMID000000140579, a genome-scale metabolic model of Acidiphilium multivorum (strain DSM 11245 / JCM 8867 / AIU301): 9 reactions and 13 genes.
The model assigns no subsystems; reactions are grouped by the KEGG pathway of their KEGG reaction, so a group may be only a fragment of its pathway. Arrows are two-way because the pipeline did not curate directions.

reaction | equation | compartment | EC | gene rule | PMID
UDP-glucose:NAD+ 6-oxidoreductase | H2O + UDP-D-glucose(2-) + 2 NAD(+) <=> 3 H(+) + 2 NADH(2-) + UDP-alpha-D-glucuronate(3-) | intracellular | 1.1.1.22 | ACMV_02350 or ACMV_13950 or MetaCyc_GI8V_239_MONOMER or MetaCyc_GI8V_1416_MONOMER | -
L-Gulono-1,4-lactone lactonohydrolase | H2O + L-gulono-1,4-lactone <=> H(+) + L-gulonate | intracellular | 3.1.1.17, 3.1.1.25 | ACMV_29160 or ACMV_29210 or MetaCyc_GI8V_2966_MONOMER or MetaCyc_GI8V_2971_MONOMER | -
2,5-dioxopentanoate:NADP+ 5-oxidoreductase | H2O + NADP(+) + 2,5-dioxopentanoate <=> 2 H(+) + 2-oxoglutarate + NADPH | intracellular | 1.2.1.-, 1.2.1.26, 1.2.1.3 | - | -
2-Dehydro-3-deoxy-L-arabinonate hydro-lyase | H2O + 2,5-dioxopentanoate <=> 2-dehydro-3-deoxy-L-arabinonate | intracellular | 4.2.1.43 | MetaCyc_GI8V_3119_MONOMER | -
L-Arabinonate hydro-lyase | L-arabinonate <=> 2-dehydro-3-deoxy-L-arabinonate + H2O | intracellular | 4.2.1.25 | MetaCyc_GI8V_2495_MONOMER or MetaCyc_GI8V_2835_MONOMER | -
L-Arabinono-1,4-lactone lactonohydrolase | H(+) + L-arabinonate <=> L-arabinono-1,4-lactone + H2O | intracellular | 3.1.1.15 | - | -
L-ribulose-5-phosphate 4-epimerase | D-xylulose 5-phosphate(2-) <=> L-ribulose 5-phosphate(2-) | intracellular | 5.1.3.4 | - | -
5-Dehydro-4-deoxy-D-glucarate tartronate-semialdehyde-lyase | pyruvate + 2-hydroxy-3-oxopropanoate <=> 5-dehydro-4-deoxy-D-glucarate(2-) | intracellular | 4.1.2.20 | MetaCyc_GI8V_2602_MONOMER | -
galactarate hydro-lyase (5-dehydro-4-deoxy-D-glucarate-forming) | H2O + 5-dehydro-4-deoxy-D-glucarate(2-) <=> D-galactarate | intracellular | 4.2.1.42 | MetaCyc_GI8V_2139_MONOMER | -

Genes: ACMV_02350, ACMV_13950, MetaCyc_GI8V_239_MONOMER, MetaCyc_GI8V_1416_MONOMER, ACMV_29160, ACMV_29210, MetaCyc_GI8V_2966_MONOMER, MetaCyc_GI8V_2971_MONOMER, MetaCyc_GI8V_3119_MONOMER, MetaCyc_GI8V_2139_MONOMER, MetaCyc_GI8V_2602_MONOMER, MetaCyc_GI8V_2495_MONOMER, MetaCyc_GI8V_2835_MONOMER

Subsystem: Ascorbate and aldarate metabolism